Experimental tye|Heme and Siroheme Biosynthesis in an organism or community that the file does not name
Subsystem of TBhypometabat3180Balanced (celawson87/reverseEcology), a genome-scale metabolic model of an organism or community that the file does not name. It holds 6 reactions and 6 genes.

1. Uroporphyrinogen I carboxy-lyase, EC 4.1.1.37
   4 H+ + UroporphyrinogenI <=> 4 CO2 + CoproporphyrinogenI  (cytoplasm)
   Genes: kb|g.234898.CDS.1000

2. (S)-4-Amino-5-oxopentanoate 4,5-aminomutase, EC 5.4.3.8
   5-Aminolevulinate <=> L-Glutamate1-semialdehyde  (cytoplasm)
   Genes: kb|g.234898.CDS.787

3. Uroporphyrinogen-III carboxy-lyase, EC 4.1.1.37
   4 H+ + UroporphyrinogenIII <=> 4 CO2 + CoproporphyrinogenIII  (cytoplasm)
   Genes: kb|g.234898.CDS.1000

4. Coproporphyrinogen:oxygen oxidoreductase(decarboxylating), EC 1.3.3.3
   2 H+ + O2 + CoproporphyrinogenIII <=> 2 H2O + 2 CO2 + ProtoporphyrinogenIX  (cytoplasm)
   Genes: kb|g.234898.CDS.772 or kb|g.234898.CDS.682

5. Protoporphyrinogen-IX:oxygen oxidoreductase, EC 1.3.3.4
   3 O2 + 2 ProtoporphyrinogenIX <=> 6 H2O + 2 Protoporphyrin  (cytoplasm)
   Genes: kb|g.234898.CDS.998

6. Porphobilinogen ammonia-lyase (polymerizing), EC 2.5.1.61, 4.3.1.8
   H2O + 4 Porphobilinogen => 4 NH3 + Hydroxymethylbilane  (cytoplasm)
   Genes: kb|g.234898.CDS.341

Genes: kb|g.234898.CDS.1000, kb|g.234898.CDS.787, kb|g.234898.CDS.341, kb|g.234898.CDS.998, kb|g.234898.CDS.772, kb|g.234898.CDS.682